# Cardiolipin Biosynthesis CL(i-12:0/a-17:0/a-25:0/i-17:0)[rac] (SMP0419928)

Organism: Mus musculus
Category: Metabolite Pathway / Metabolic

## Description
Cardiolipin (CL) is an important component of the inner mitochondrial membrane where it constitutes about 20% of the total lipid composition. It is essential for the optimal function of numerous enzymes that are involved in mitochondrial energy metabolism (Wikipedia). Cardiolipin biosynthesis occurs mainly in the mitochondria, but there also exists an alternative synthesis route for CDP-diacylglycerol that takes place in the endoplasmic reticulum. This second route may supplement this pathway. All membrane-localized enzymes are coloured dark green in the image. First, dihydroxyacetone phosphate (or glycerone phosphate) from glycolysis is used by the cytosolic enzyme glycerol-3-phosphate dehydrogenase [NAD(+)] to synthesize sn-glycerol 3-phosphate. Second, the mitochondrial outer membrane enzyme glycerol-3-phosphate acyltransferase esterifies an acyl-group to the sn-1 position of sn-glycerol 3-phosphate to form 1-acyl-sn-glycerol 3-phosphate (lysophosphatidic acid or LPA). Third, the enzyme 1-acyl-sn-glycerol-3-phosphate acyltransferase converts LPA into phosphatidic acid (PA or 1,2-diacyl-sn-glycerol 3-phosphate) by esterifying an acyl-group to the sn-2 position of the glycerol backbone. PA is then transferred to the inner mitochondrial membrane to continue cardiolipin synthesis. Fourth, magnesium-dependent phosphatidate cytidylyltransferase catalyzes the conversion of PA into CDP-diacylglycerol. Fifth, CDP-diacylglycerol--glycerol-3-phosphate 3-phosphatidyltransferase synthesizes phosphatidylglycerophosphate (PGP). Sixth, phosphatidylglycerophosphatase and protein-tyrosine phosphatase dephosphorylates PGP to form phosphatidylglycerol (PG). Last, cardiolipin synthase catalyzes the synthesis of cardiolipin by transferring a phosphatidyl group from a second CDP-diacylglycerol to PG. It requires a divalent metal cation cofactor.

## References
PMID 3027100, PMID 3755721, PMID 3015943, PMID 1721057, PMID 16682971, PMID 16141072